One subsystem of 1167_or_mb1_mdr_rdr_dp_mb2_lib_bz_fix (JorgeAEP/JorgeEspejel_MasterThesis), a genome-scale metabolic model of an organism or community that the file does not name: 3 reactions and 4 genes.
The model file names no subsystems; reactions are grouped by the subsystem or pathway that their identifiers have in BiGG, VMH, KEGG or MetaCyc, so a group may be only a fragment of its pathway.

reaction | equation | compartment | EC | gene rule | PMID
LDH D1 | D-Lactate + Menaquinone 6 → Menaquinol 6 + Pyruvate | cytosol | - | BDLOJB_03821 | -
NADPHQR | H+ + Menaquinone 6 + NADPH → Menaquinol 6 + NADP+ | cytosol | - | BDLOJB_00859 | -
NDH 1 | 3 H+ [cytosol] + Menaquinone 6 [cytosol] + NADPH [cytosol] → 2 H+ [extracellular space] + Menaquinol 6 [cytosol] + NADP+ [cytosol] | several | - | BDLOJB_02713 and BDLOJB_02716 | -

Genes: BDLOJB_03821, BDLOJB_00859, BDLOJB_02713, BDLOJB_02716

Subsystem: Respiratory chain